One subsystem of 07_mko_biomass_model (xinlia/BuildGEM), a genome-scale metabolic model of Methylomonas koyamae: 3 reactions.
The model file names no subsystems; reactions are grouped by the subsystem or pathway that their identifiers have in BiGG, VMH, KEGG or MetaCyc, so a group may be only a fragment of its pathway.

reaction | equation | compartment | EC | gene rule | PMID
GTP 7,8-8,9-dihydrolase Folate biosynthesis EC:3.5.4.16 | GTP + H2O + 4 H+ => Formamidopyrimidine nucleoside triphosphate | cytosol | 3.5.4.16 | - | -
GTP 7,8-8,9-dihydrolase Folate biosynthesis EC:3.5.4.16 | 2,5-Diaminopyrimidine nucleoside triphosphate + 4 H+ => 2,5-Diamino-6-(5-triphosphoryl-3,4-trihydroxy-2-oxopentyl)- amino-4-oxopyrimidine | cytosol | 3.5.4.16 | - | -
2-Amino-4-hydroxy-6-(erythro-1,2,3-trihydroxypropyl) dihydropteridine triphosphate 7,8-8,9-dihydrolase Folate biosynthesis EC:3.5.4.16 | 2-Amino-4-hydroxy-6-(erythro-1,2,3-trihydroxypropyl)dihydropteridine triphosphate + H2O + 4 H+ => 2,5-Diamino-6-(5-triphosphoryl-3,4-trihydroxy-2-oxopentyl)- amino-4-oxopyrimidine | cytosol | 3.5.4.16 | - | -

Subsystem: TETRAHYDROBIOPTERIN METABOLISM